AGORA2 Streptococcus agalactiae CCUG 37741: Folate metabolism
Organism: Streptococcus agalactiae CCUG 37741
28 reactions and 27 genes.

1. 4-amino-4-deoxychorismate synthase, EC 2.6.1.85
   chorismate + L-glutamine → 4-amino-4-deoxychorismate + L-glutamate  (cytosol)
   Genes: 1154813.3.298_21.peg or 1154813.3.492_22.peg

2. 4-aminobenzoate synthase, EC 4.1.3.38
   4-amino-4-deoxychorismate → 4-Aminobenzoate + H+ + Pyruvate  (cytosol)
   Genes: 1154813.3.492_22.peg

3. dihydropteroate synthase, EC 2.5.1.15
   2-Amino-4-hydroxy-6-hydroxymethyl-7,8-dihydropteridine + 4-Aminobenzoate → Dihydropteroate + H2O  (cytosol)
   Genes: (WP_000690162.1 or SAG0064_RS118470) or aroA

4. dihydrofolate synthase, EC 6.3.2.12
   ATP + Dihydropteroate + L-glutamate → ADP + 7,8-Dihydrofolate + H+ + phosphate  (cytosol)
   Genes: 1154813.3.587_11_19.peg

5. dihydrofolate reductase, EC 1.5.1.3
   7,8-Dihydrofolate + NADP+ ⇌ Folate + NADPH  (cytosol)
   Genes: SAG0064_RS111910 or QOR44_RS06445 or WP_000358398.1

6. Dihydrofolate Reductase, EC 1.5.1.3
   7,8-Dihydrofolate + H+ + NADPH ⇌ NADP+ + 5,6,7,8-Tetrahydrofolate  (cytosol)
   Genes: 1154813.3.1939_12.peg

7. 5-Formyltetrahydrofolate:L-glutamate N-formiminotransferase
   5-formyltetrahydrofolate(2-) + L-glutamate ⇌ H+ + N-Formyl-L-glutamate + 5,6,7,8-Tetrahydrofolate  (cytosol)
   Genes: fmt or SAG0064_RS118010

8. TetrahydrofolateL-glutamate gamma-ligase (ADP-forming), EC 6.3.2.17
   ATP + L-glutamate + 5,6,7,8-Tetrahydrofolate → ADP + H+ + phosphate + Tetrahydrofolyl-[Glu](2)  (cytosol)
   Genes: 1154813.3.587_11_19.peg

9. Formate-Tetrahydrofolate Ligase, EC 6.3.2.17
   ATP + Formate + 5,6,7,8-Tetrahydrofolate → 10-Formyltetrahydrofolate + ADP + phosphate  (cytosol)
   Genes: WP_000845308.1 or SAG0064_RS116820

10. Folylpolyglutamate Synthetase (10Fthf), EC 6.3.2.17
   10-Formyltetrahydrofolate + ATP + 4 L-glutamate → 10-formyltetrahydrofolate-[Glu](5) + ADP + 3 H2O + H+ + phosphate  (cytosol)
   Genes: SAG0064_RS118460 and (SAG0064_RS118460 or WP_000222112.1)

11. Methenyltetrahydrofolate Cyclohydrolase, EC 3.5.4.9
   H2O + 5,10-Methenyltetrahydrofolate ⇌ 10-Formyltetrahydrofolate + H+  (cytosol)
   Genes: (SAG0064_RS116820 or WP_000845308.1) or (SAG0064_RS119990 and SAG0064_RS119990)

12. Glutamate formiminotransferase (EC 2.1.2.5) @ Glutamate formyltransferase
   5-Formiminotetrahydrofolate + L-glutamate ⇌ N-Formimidoyl-L-glutamate + H+ + 5,6,7,8-Tetrahydrofolate  (cytosol)
   Genes: SAG0064_RS118010 or fmt

13. Glycine Cleavage System, EC 2.1.2.10
   Glycine + NAD+ + 5,6,7,8-Tetrahydrofolate → CO2 + 5,10-Methylenetetrahydrofolate + NADH + Ammonium  (cytosol)
   Genes: SAG0064_RS117245 or WP_000686114.1

14. methylenetetrahydrofolate reductase NADPH2, EC 1.5.1.20
   5-Methyltetrahydrofolate + NADP+ ⇌ 2 H+ + 5,10-Methylenetetrahydrofolate + NADPH  (cytosol)
   Genes: SAG0064_RS116630

15. Methylenetetrahydrofolate Dehydrogenase (NADP), EC 1.5.1.5
   5,10-Methylenetetrahydrofolate + NADP+ ⇌ 5,10-Methenyltetrahydrofolate + NADPH  (cytosol)
   Genes: SAG0064_RS119990 and SAG0064_RS119990

16. aminomethyltransferase
   5-formyltetrahydrofolate(2-) + H+ ⇌ H2O + 5,10-Methenyltetrahydrofolate  (cytosol)
   Genes: SAG0064_RS117245 or WP_000686114.1

17. rxn03005
   N2-Formyl-N1-(5-phospho-D-ribosyl)glycinamide + 2 H+ + 5,6,7,8-Tetrahydrofolate ⇌ N1-(5-Phospho-D-ribosyl)glycinamide + H2O + 5,10-Methenyltetrahydrofolate  (cytosol)
   Genes: WP_000686114.1 or SAG0064_RS117245

18. dihydropteroate synthase, EC 2.5.1.15
   2-Amino-4-hydroxy-6-hydroxymethyl-7,8-dihydropteridine diphosphate + 4-Aminobenzoate → Dihydropteroate + Diphosphate  (cytosol)
   Genes: 1154813.3.585.peg

19. Meso-diaminopimelate D-dehydrogenase, EC 1.4.1.16
   meso-2,6-Diaminoheptanedioate + H2O + NADP+ ⇌ H+ + L-2-Amino-6-oxopimelate + NADPH + Ammonium  (cytosol)
   Genes: WP_000200435.1

20. Dihydroneopterin triphosphate pyrophosphatase, EC 3.6.1.-
   7,8-dihydroneopterin 3-triphosphate(4-) + H2O → Dihydroneopterin monophosphate + H+ + Diphosphate  (cytosol)

21. Dihydroneopterin monophosphate dephosphorylase, EC 3.6.1.-
   Dihydroneopterin monophosphate + H2O → Dihydroneopterin + phosphate  (cytosol)

22. dihydroneopterin aldolase, EC 4.1.2.25
   Dihydroneopterin → 2-Amino-4-hydroxy-6-hydroxymethyl-7,8-dihydropteridine + glycolaldehyde  (cytosol)
   Genes: 1154813.3.584_7.peg

23. 2-amino-4-hydroxy-6-hydroxymethyldihydropteridine diphosphokinase, EC 2.7.6.3
   2-Amino-4-hydroxy-6-hydroxymethyl-7,8-dihydropteridine + ATP → 2-Amino-4-hydroxy-6-hydroxymethyl-7,8-dihydropteridine diphosphate + AMP + H+  (cytosol)
   Genes: 1154813.3.583.peg

24. 5-Formethyltetrahydrofolate Cyclo-Ligase, EC 6.3.3.2
   5-formyltetrahydrofolate(2-) + ATP → ADP + 5,10-Methenyltetrahydrofolate + phosphate  (cytosol)
   Genes: QOR44_RS02240 or SAG0064_RS116210

25. GTP 7, 8-8, 9-Dihydrolase, EC 3.5.4.16
   GTP + H2O → Formamidopyrimidine nucleoside triphosphate  (cytosol)
   Genes: SAG0064_RS118465

26. Formamidopyrimidine Nucleoside Triphosphate 7, 8-8, 9-Dihydrolase, EC 3.5.4.16
   Formamidopyrimidine nucleoside triphosphate + H2O → 2,5-Diaminopyrimidine nucleoside triphosphate + Formate + H+  (cytosol)
   Genes: SAG0064_RS118465

27. GTP 7, 8-8, 9-Dihydrolase, EC 3.5.4.16
   2,5-Diaminopyrimidine nucleoside triphosphate → 2,5-Diamino-6-(5-triphosphoryl-3,4-trihydroxy-2-oxopentyl)- amino-4-oxopyrimidine  (cytosol)
   Genes: SAG0064_RS118465

28. 2-Amino-4-Hydroxy-6- (Erythro-1, 2, 3-Trihydroxypropyl) Dihydropteridine Triphosphate 7, 8-8, 9-Dihydrolase, EC 3.5.4.16
   7,8-dihydroneopterin 3-triphosphate(4-) + H2O → 2,5-Diamino-6-(5-triphosphoryl-3,4-trihydroxy-2-oxopentyl)- amino-4-oxopyrimidine  (cytosol)
   Genes: SAG0064_RS118465